D-Arginine and D-ornithine metabolism in an organism or community that the file does not name
Subsystem of 645463.3.PATRIC.KEGGprot.bhi (csbl/cdifficile_diet_interactions), a genome-scale metabolic model of an organism or community that the file does not name. It holds 4 reactions and 4 genes.
The model file names no subsystems; reactions are grouped by the subsystem or pathway that their identifiers have in BiGG, VMH, KEGG or MetaCyc, so a group may be only a fragment of its pathway.
The model names genes by KEGG entries, such as cdc:CD196_0405. These are probably homologs, not this organism's own genes.

1. Ornithine Racemase, EC 5.1.1.10, 5.1.1.12, 5.1.1.9
   Ornithine ⇌ D-Ornithine  (cytosol)
   Genes: cdc:CD196_0405

2. D-Ornithine 4,5-aminomutase, EC 5.4.3.5
   D-Ornithine ⇌ 2,4-Diaminopentanoate  (cytosol)
   Genes: cdc:CD196_0402 or cdc:CD196_0403

3. D-Threo-2,4-Diaminopentanoate:Nadp+ Oxidoreductase(Deaminating), EC 1.4.1.12
   2,4-Diaminopentanoate + H2O + NADP ⇌ 2-Amino-4-oxopentanoate + NADPH + NH3 + H+  (cytosol)
   Genes: cdc:CD196_0399

4. D-threo-2,4-diaminopentanoate:NAD+ oxidoreductase (deaminating), EC 1.4.1.12
   H2O + NAD + 2,4-Diaminopentanoate ⇌ NADH + NH3 + H+ + 2-Amino-4-oxopentanoate  (cytosol)
   Genes: cdc:CD196_0399

Genes: cdc:CD196_0399, cdc:CD196_0402, cdc:CD196_0403, cdc:CD196_0405